One subsystem of A_muciniphila (behzadk/ParaGEM), a genome-scale metabolic model of an organism or community that the file does not name: 54 reactions and 42 genes.
The model file names no subsystems; reactions are grouped by the subsystem or pathway that their identifiers have in BiGG, VMH, KEGG or MetaCyc, so a group may be only a fragment of its pathway.

- (S)-Propane-1,2-diol [extracellular space] ⇌ (S)-Propane-1,2-diol [cytosol]. S-Propane-1,2-diol facilitated transport, no gene assigned.
- D-Ribulose 5-phosphate ⇌ D-Arabinose 5-phosphate in the cytosol. Arabinose-5-phosphate isomerase (EC 5.3.1.13), encoded by ACD04361_1.
- 1,4-alpha-D-glucan → Maltohexaose in the cytosol. Alpha-amylase, encoded by ACD05630_1.
- H2O + Maltohexaose → D-Glucose + Maltopentaose in the cytosol. Maltodextrin glucosidase (maltohexaose) (EC 3.2.1.20), encoded by ACD04834_1.
- H2O + Maltopentaose → D-Glucose + Maltotetraose in the cytosol. Maltodextrin glucosidase (maltopentaose) (EC 3.2.1.74), encoded by ACD04834_1.
- H2O + Maltotetraose → D-Glucose + Maltotriose in the cytosol. Maltodextrin glucosidase (maltotetraose), encoded by ACD04834_1.
- H2O + Maltotriose → D-Glucose + Maltose in the cytosol. Maltodextrin glucosidase (maltotriose) (EC 3.2.1.20), encoded by ACD04834_1.
- N-Acetylneuraminate → N-Acetyl-D-mannosamine + Pyruvate in the cytosol. N-Acetylneuraminate lyase (EC 4.1.3.3), encoded by ACD05759_1.
- N-Acetyl-D-mannosamine + ATP → N-Acetyl-D-mannosamine 6-phosphate + ADP + H+ in the cytosol. N-acetyl-D-mannosamine kinase (EC 2.7.1.60), encoded by ACD05576_1.
- N-Acetyl-D-mannosamine 6-phosphate ⇌ N-Acetyl-D-glucosamine 6-phosphate in the cytosol. N-acetylmannosamine 6-phosphate epimerase (EC 5.1.3.9), no gene assigned.
- N-Acetyl-D-glucosamine 6-phosphate + H2O → Acetate + D-Glucosamine 6-phosphate in the cytosol. N-acetylglucosamine-6-phosphate deacetylase (EC 3.5.1.25), encoded by ACD04780_1.
- D-Glucosamine 6-phosphate + H2O → D-Fructose 6-phosphate + Ammonium in the cytosol. Glucosamine-6-phosphate deaminase (EC 3.5.99.6), encoded by ACD05640_1.
- D-Fructose 6-phosphate + H2O → D-Fructose + Phosphate in the cytosol. D-fructose 6-phosphate phosphatase, encoded by ACD05370_1.
- ATP + D-Fructose → ADP + D-Fructose 6-phosphate + H+ in the cytosol. Hexokinase (D-fructose:ATP) (EC 2.7.1.4), encoded by ACD03920_1.
- D-Mannose 6-phosphate ⇌ D-Fructose 6-phosphate in the cytosol. Mannose-6-phosphate isomerase (EC 5.3.1.8), encoded by ACD05070_1.
- NAD+ + Butanol ⇌ Butanal + H+ + NADH in the cytosol. Alcohol dehydrogenase (butanol) (EC 1.1.1, 1.1.1.-), no gene assigned.
- D Arabinose ⇌ D-Ribulose in the cytosol. L-fucose isomerase (EC 5.3.1.3), encoded by ACD04185_1 or ACD05650_1.
- Diacetylchitobiose-6-phosphate + H2O → N-Acetyl-D-glucosamine + N-Acetyl-D-glucosamine 6-phosphate in the cytosol. Diacetylchitobiose-6-phosphate hydrolase, no gene assigned.
- D-tartrate → H2O + Oxaloacetate in the cytosol. D(-)-tartrate dehydratase (EC 4.2.1.81), encoded by ACD05952_1.
- L-Fucose ⇌ L-fuculose in the cytosol. L-fucose isomerase (EC 5.3.1.3), encoded by ACD05650_1.
- ATP + L-fuculose → ADP + L-Fuculose 1-phosphate + H+ in the cytosol. L-fuculokinase (EC 2.7.1.51), encoded by ACD05648_1.
- L-Fuculose 1-phosphate ⇌ Dihydroxyacetone phosphate + L-Lactaldehyde in the cytosol. L-fuculose 1-phosphate aldolase (EC 4.1.2.17), encoded by ACD05647_1.
- Dihydroxyacetone phosphate + H2O → Dihydroxyacetone + Phosphate in the cytosol. Alkaline phosphatase (EC 3.1.3.2), encoded by ACD04703_1.
- Glycerol 3-phosphate + NADP+ ⇌ Dihydroxyacetone phosphate + H+ + NADPH in the cytosol. Glycerol-3-phosphate dehydrogenase (NADP) (EC 1.1.1.94), encoded by ACD04629_1.
- D-Tagatose 1,6-biphosphate ⇌ Dihydroxyacetone phosphate + Glyceraldehyde 3-phosphate in the cytosol. Tagatose-bisphosphate aldolase (EC 4.1.2.40), no gene assigned.
- H2O + L-Lactaldehyde + NAD+ → 2 H+ + L-Lactate + NADH in the cytosol. Lactaldehyde dehydrogenase (EC 1.2.1.22), no gene assigned.
- H2O + Sucrose 6-phosphate → D-Fructose + D-Glucose 6-phosphate in the cytosol. Beta-fructofuranosidase (EC 3.2.1.26), encoded by ACD05496_1.
- D-Glucose 1-phosphate ⇌ D-Glucose 6-phosphate in the cytosol. Phosphoglucomutase (EC 5.4.2.5), encoded by ACD04151_1 or ACD05468_1.
- Glycerol 3-phosphate + H2O → Glycerol + Phosphate in the cytosol. Glycerol-3-phosphatase (EC 3.1.3.21), encoded by ACD05370_1.
- H2O + Melibiose → D-Galactose + D-Glucose in the cytosol. A-galactosidase (melibiose) (EC 3.2.1.22), encoded by ACD04688_1 or ACD04834_1.
- ATP + D-Galactose ⇌ ADP + Alpha-D-Galactose 1-phosphate + H+ in the cytosol. Galactokinase (EC 2.7.1.6), encoded by ACD04801_1.
- Alpha-D-Galactose 1-phosphate + UDPglucose ⇌ D-Glucose 1-phosphate + UDPgalactose in the cytosol. UDPglucose--hexose-1-phosphate uridylyltransferase (EC 2.7.7.12), no gene assigned.
- UDPglucose ⇌ UDPgalactose in the cytosol. UDPglucose 4-epimerase (EC 5.1.3.2), encoded by ACD03876_1 or ACD04951_1.
- Galactitol 1-phosphate + NAD+ ⇌ H+ + NADH + D-Tagatose 6-phosphate in the cytosol. Galactitol-1-phosphate dehydrogenase (EC 1.1.1.251, 1.1.1.), no gene assigned.
- ATP + D-Tagatose 6-phosphate → ADP + H+ + D-Tagatose 1,6-biphosphate in the cytosol. Phosphofructokinase (EC 2.7.1.56), encoded by ACD04054_1 or ACD05489_1.
- H+ + Hydroxypyruvate + NADH → (R)-Glycerate + NAD+ in the cytosol. Hydroxypyruvate reductase (NADH) (EC 1.1.1.81), encoded by ACD04542_1 or ACD04607_1.
- H2O + Lactose → D-Galactose + D-Glucose in the cytosol. B-galactosidase (EC 3.2.1.23), encoded by ACD04657_1 or ACD05485_1.
- 2-Methylcitrate → Cis-2-Methylaconitate + H2O in the cytosol. 2-methylcitrate dehydratase (EC 4.2.1.79), no gene assigned.
- Cis-2-Methylaconitate + H2O ⇌ Methylisocitrate in the cytosol. 2-methylisocitrate dehydratase (EC 4.2.1.99), encoded by ACD04736_1.
- 2-Oxobutanoate + CoA → Formate + Propanoyl-CoA in the cytosol. 2-Oxobutanoate formate lyase (EC 2.3.1.54), encoded by ACD05363_1 and ACD05364_1.
- 2-Oxobutanoate + CoA + Ferredoxin (oxidized form 4:2) ⇌ CO2 + H+ + Propanoyl-CoA + Ferredoxin (reduced form 4:2) in the cytosol. Pyruvate synthase, no gene assigned.
- Propanoyl-CoA + Succinate → Propionate (n-C3:0) + Succinyl-CoA in the cytosol. Propanoyl-CoA: succinate CoA-transferase (EC 2.8.3.1), encoded by ACD04050_1.
- ATP + CoA + Propionate (n-C3:0) → ADP + Phosphate + Propanoyl-CoA in the cytosol. Acetate-CoA ligase (ADP-forming) (EC 6.2.1.13), no gene assigned.
- Succinyl-CoA → (S)-Methylmalonyl-CoA in the cytosol. Methylmalonyl-CoA mutase, encoded by ACD05794_1.
- H+ + (S)-Methylmalonyl-CoA → CO2 + Propanoyl-CoA in the cytosol. Methylmalonyl-CoA decarboxylase (EC 4.1.1.9), no gene assigned.
- (R)-Methylmalonyl-CoA ⇌ (S)-Methylmalonyl-CoA in the cytosol. Methylmalonyl-CoA epimerase (EC 5.1.99.1), encoded by ACD04044_1.
- Succinyl-CoA → (R)-Methylmalonyl-CoA in the cytosol. Methylmalonyl-CoA mutase (EC 5.4.99.2), encoded by ACD05794_1.
- 2-Phosphoglycolate + H2O → Glycolate + Phosphate in the cytosol. Phosphoglycolate phosphatase (EC 3.1.3.18), encoded by ACD04023_1 or ACD04555_1 or ACD04576_1 or ACD05284_1 or ACD05330_1.
- D-Mannose 1-phosphate ⇌ D-Mannose 6-phosphate in the cytosol. Phosphomannomutase (EC 5.4.2.8), encoded by ACD03999_1.
- H2O + D-Mannose 6-phosphate → D-Mannose + Phosphate in the cytosol. Mannose 6-phosphate phosphatase, encoded by ACD05370_1.
- ATP + D-Mannose → ADP + H+ + D-Mannose 6-phosphate in the cytosol. Hexokinase (D-mannose:ATP) (EC 2.7.1.7), no gene assigned.
- H2O + Sucrose → D-Fructose + D-Glucose in the cytosol. Sucrose hydrolyzing enzyme (EC 3.2.1.48), encoded by ACD05496_1.
- H2O + Alpha-D-Ribose 5-phosphate → Phosphate + D-Ribose in the cytosol. Ribose 5-phosphate phosphatase, encoded by ACD05370_1.
- ATP + D-Ribose → ADP + H+ + Alpha-D-Ribose 5-phosphate in the cytosol. Ribokinase (EC 2.7.1.15), no gene assigned.

Subsystem: Alternate Carbon Metabolism